One subsystem of 1898206.0 (lanl/friendlyNets), a genome-scale metabolic model of Spirochaetaceae bacterium: 14 reactions and 12 genes.
The model file names no subsystems; reactions are grouped by the subsystem or pathway that their identifiers have in BiGG, VMH, KEGG or MetaCyc, so a group may be only a fragment of its pathway.

1. N-Succinyl-LL-2,6-diaminoheptanedioate amidohydrolase, EC 3.5.1.18
   N-Succinyl-L-2,6-diaminopimelate + H2O <-> Succinate + LL-2,6-Diaminopimelate  (cytosol)
   Genes: UCF97084.1

2. N6-Acetyl-LL-2,6-diaminoheptanedioate amidohydrolase, EC 3.5.1.47
   N-acetyl-LL-2,6-diaminopimelate + H2O <-> LL-2,6-Diaminopimelate + Acetate  (cytosol)
   Genes: UCF98641.1

3. LL-2,6-diaminoheptanedioate:2-oxoglutarate aminotransferase, EC 2.6.1.83
   2-Oxoglutarate + LL-2,6-Diaminopimelate -> tetrahydrodipicolinate + H2O + L-Glutamate + H+  (cytosol)
   Genes: UCF97164.1

4. Acetyl-L,L-diaminopimelate aminotransferase, EC 2.6.1.-
   L-2-Acetamido-6-oxopimelate + L-Glutamate -> 2-Oxoglutarate + N-acetyl-LL-2,6-diaminopimelate  (cytosol)

5. 2,3,4,5-Tetrahydrodipicolinate:NADP+ oxidoreductase, EC 1.3.1.26
   NADP + tetrahydrodipicolinate <-> NADPH + H+ + Dihydrodipicolinate  (cytosol)
   Genes: UCG00002.1

6. 2,3,4,5-tetrahydrodipicolinate:NADP+ 4-oxidoreductase
   H2O + NADP + tetrahydrodipicolinate <-> NADPH + H+ + (2S,4S)-4-Hydroxy-2,3,4,5-tetrahydrodipicolinate  (cytosol)
   Genes: UCG00002.1

7. L-aspartate-4-semialdehyde hydro-lyase [adding pyruvate and cyclizing; (2S,4S)-4-hydroxy-2,3,4,5-tetrahydrodipicolinate-forming], EC 4.3.3.7
   Pyruvate + L-Aspartate4-semialdehyde <-> (2S,4S)-4-Hydroxy-2,3,4,5-tetrahydrodipicolinate + H2O + H+  (cytosol)
   Genes: UCF99322.1 or UCF99729.1 or UCG00003.1 or UCF96197.1 or UCF95872.1 or UCF95870.1

8. 2,3,4,5-tetrahydrodipicolinate:NAD+ 4-oxidoreductase, EC 1.17.1.8
   H2O + NAD + tetrahydrodipicolinate <-> NADH + H+ + (2S,4S)-4-Hydroxy-2,3,4,5-tetrahydrodipicolinate  (cytosol)
   Genes: UCG00002.1

9. Acetyl-CoA:L-2,3,4,5-tetrahydrodipicolinate N2-acetyltransferase, EC 2.3.1.89
   H2O + Acetyl-CoA + tetrahydrodipicolinate -> CoA + L-2-Acetamido-6-oxopimelate  (cytosol)

10. LL-2,6-Diaminoheptanedioate 2-epimerase, EC 5.1.1.7
   LL-2,6-Diaminopimelate -> meso-2,6-Diaminopimelate  (cytosol)

11. meso-2,6-diaminoheptanedioate carboxy-lyase (L-lysine-forming), EC 4.1.1.20
   meso-2,6-Diaminopimelate + H+ -> CO2 + L-Lysine  (cytosol)
   Genes: UCF98088.1

12. UDP-N-acetylmuramoyl-L-alanyl-D-glutamate:(L)-meso-2,6-diaminoheptanedioate gamma-ligase (ADP-forming), EC 6.3.2.13
   ATP + meso-2,6-Diaminopimelate + UDP-N-acetylmuramoyl-L-alanyl-D-glutamate -> ADP + Phosphate + H+ + UDP-N-acetylmuramoyl-L-alanyl-D-gamma-glutamyl-meso-2-6-diaminopimelate  (cytosol)

13. UDP-N-acetylmuramoyl-L-alanyl-D-glutamyl-meso-2,6-diaminoheptanedioate:D-alanyl-D-alanine ligase(ADP-forming), EC 6.3.2.10, 6.3.2.15
   UDP-N-acetylmuramoyl-L-alanyl-D-gamma-glutamyl-meso-2-6-diaminopimelate + ATP + Ala-Ala -> ADP + Phosphate + H+ + UDP-N-acetylmuramoyl-L-alanyl-D-glutamyl-6-carboxy-L-lysyl-D-alanyl- D-alanine  (cytosol)
   Genes: UCF97628.1

14. rxn03012, EC 3.5.99.-
   L-2-Amino-6-oxopimelate -> H2O + H+ + tetrahydrodipicolinate  (cytosol)

Subsystem: Lysine biosynthesis